glycine betaine degradation III in an organism or community that the file does not name
Subsystem of ecoli_k12_genome (kshitijtandon/fisabio-gapseq-workshop), a genome-scale metabolic model of an organism or community that the file does not name. It holds 5 reactions and 4 genes.

1. L-serine ammonia-lyase (rxn00165_c0), EC 4.3.1.19, 4.2.1.16
   L-Serine -> Pyruvate + NH3  (cytosol)
   Genes: NP_417587.1 or NP_418220.1 or YP_026204.1

2. L-Serine hydro-lyase (deaminating) (rxn00426_c0), EC 4.3.1.17, 4.2.1.13
   L-Serine <-> H2O + Dehydroalanine  (cytosol)
   Genes: NP_417587.1 or YP_026204.1

3. 2-Aminoacrylate aminohydrolase (rxn14245_c0), EC 4.3.1.17, 4.2.1.13
   H2O + Dehydroalanine -> Pyruvate + NH3  (cytosol)
   Genes: NP_417587.1 or YP_026204.1

4. 5,10-Methylenetetrahydrofolate:glycine hydroxymethyltransferase (rxn00692_c0), EC 2.1.2.1
   H2O + Glycine + 5-10-Methylenetetrahydrofolate <-> L-Serine + Tetrahydrofolate  (cytosol)
   Genes: NP_417046.1

5. 5,10-methylenetetrahydromethanopterin:glycine hydroxymethyltransferase (rxn15964_c0), EC 2.1.2.1
   L-Serine + H4MPT -> H2O + Glycine + 5,10-Methylenetetrahydromethanopterin  (cytosol)
   Genes: NP_417046.1